Cardiolipin Biosynthesis CL(15:0/20:0/20:0/i-24:0) (PW305809)

Organism: Mus musculus
Category: Metabolic
Propagated by homology from PW223835

Description:
Cardiolipin (CL) is an important component of the inner mitochondrial membrane where it constitutes about 20% of the total lipid composition. It is essential for the optimal function of numerous enzymes that are involved in mitochondrial energy metabolism (Wikipedia). Cardiolipin biosynthesis occurs mainly in the mitochondria, but there also exists an alternative synthesis route for CDP-diacylglycerol that takes place in the endoplasmic reticulum. This second route may supplement this pathway. All membrane-localized enzymes are coloured dark green in the image. First, dihydroxyacetone phosphate (or glycerone phosphate) from glycolysis is used by the cytosolic enzyme glycerol-3-phosphate dehydrogenase [NAD(+)] to synthesize sn-glycerol 3-phosphate. Second, the mitochondrial outer membrane enzyme glycerol-3-phosphate acyltransferase esterifies an acyl-group to the sn-1 position of sn-glycerol 3-phosphate to form 1-acyl-sn-glycerol 3-phosphate (lysophosphatidic acid or LPA). Third, the enzyme 1-acyl-sn-glycerol-3-phosphate acyltransferase converts LPA into phosphatidic acid (PA or 1,2-diacyl-sn-glycerol 3-phosphate) by esterifying an acyl-group to the sn-2 position of the glycerol backbone. PA is then transferred to the inner mitochondrial membrane to continue cardiolipin synthesis. Fourth, magnesium-dependent phosphatidate cytidylyltransferase catalyzes the conversion of PA into CDP-diacylglycerol. Fifth, CDP-diacylglycerol--glycerol-3-phosphate 3-phosphatidyltransferase synthesizes phosphatidylglycerophosphate (PGP). Sixth, phosphatidylglycerophosphatase and protein-tyrosine phosphatase dephosphorylates PGP to form phosphatidylglycerol (PG). Last, cardiolipin synthase catalyzes the synthesis of cardiolipin by transferring a phosphatidyl group from a second CDP-diacylglycerol to PG. It requires a divalent metal cation cofactor.

Reactions among these elements:
1. Dihydroxyacetone phosphate + NADH => Glycerol 3-phosphate + NAD; enzyme: Glycerol-3-phosphate dehydrogenase [NAD(+)], cytoplasmic (Gpd1)
2. CDP-DG(15:0/15:0) + Glycerol 3-phosphate => PGP(15:0/15:0) + Cytidine monophosphate; enzyme: CDP-diacylglycerol--glycerol-3-phosphate 3-phosphatidyltransferase, mitochondrial

Proteins:
Glycerol-3-phosphate dehydrogenase [NAD(+)], cytoplasmic (Gpd1, P13707); Glycerol-3-phosphate dehydrogenase [NAD(+)], cytoplasmic (Gpd1, Q5DTS5); 1-Acyl-sn-glycerol-3-phosphate acyltransferase epsilon (Agpat5, Q9D1E8); 1-acyl-sn-glycerol-3-phosphate acyltransferase epsilon (Agpat5, Q8CGN6); Phosphatidate cytidylyltransferase 2 (Cds2, Q99L43); Phosphatidate cytidylyltransferase 2 (Cds2, Q6NSU1); CDP-diacylglycerol--glycerol-3-phosphate 3-phosphatidyltransferase, mitochondrial (Pgs1, Q8BHF7); CDP-diacylglycerol--glycerol-3-phosphate 3-phosphatidyltransferase, mitochondrial (Pgs1, Q8R4R7); Phosphatidylglycerophosphatase and protein-tyrosine phosphatase 1 (Ptpmt1, Q66GT5); Phosphatidylglycerophosphatase and protein-tyrosine phosphatase 1 (Ptpmt1, Q9D622); Glycerol-3-phosphate acyltransferase; Cardiolipin synthase

Genes in the diagram:
Gpam, Crls1

Metabolites:
CDP-DG(15:0/15:0); Coenzyme A; Cytidine monophosphate; Cytidine triphosphate; Dihydroxyacetone phosphate; Glycerol 3-phosphate; Hydrogen Ion; LysoPA(15:0/0:0); NAD; NADH; Oleoyl-CoA; PA(15:0/15:0); PG(16:0/16:0); PGP(15:0/15:0); Phosphate; Pyrophosphate; Tetradecanoyl-CoA ; Water